One subsystem of 1496.6005.PATRIC.KEGGprot.bhi (csbl/cdifficile_diet_interactions), a genome-scale metabolic model of an organism or community that the file does not name: 3 reactions and 5 genes.
The model file names no subsystems; reactions are grouped by the subsystem or pathway that their identifiers have in BiGG, VMH, KEGG or MetaCyc, so a group may be only a fragment of its pathway.
Identifiers like cdf:CD630_15340 are KEGG genes, often of other species, which seem to stand in for this genome's matching genes.

- Taurine + (5-L-Glutamyl)-peptide <-> 5-Glutamyl-taurine + Peptide in the cytosol. (5-L-Glutamyl)-Peptide:Taurine 5-Glutamyltransferase (EC 2.3.2.2), encoded by cdf:CD630_15340.
- ATP + Acetate <-> Acetylphosphate + ADP in the cytosol. Acetate Kinase (Ec:2.7.2.1) (EC 2.7.2.15), encoded by cdf:CD630_11750.
- Phosphate + Acetyl-CoA <-> CoA + Acetylphosphate in the cytosol. Acetyl-Coa:Phosphate Acetyltransferase (EC 2.3.1.8), encoded by cdc:CD196_2524 or rtg:NCTC13098_06494 or pdc:CDIF630_02124.

Genes: cdf:CD630_15340, cdf:CD630_11750, cdc:CD196_2524, rtg:NCTC13098_06494, pdc:CDIF630_02124

Subsystem: Taurine and hypotaurine metabolism